# beta-Alanine Metabolism (SMP0429547, PW454342)

Organism: Campylobacter gracilis RM3268
Category: Metabolite Pathway / Metabolic
Propagated by homology from SMP0000915

## Description
Beta-Alanine metabolism starts as a product of aspartate metabolism. Aspartate is decarboxylated by aspartate 1-decarboxylase, releasing carbon dioxide and beta-alanine. Beta-Alanine is then metabolized through a pantothenate synthease resulting in pantothenic acid. Pantothenic acid then undergoes phosphorylation through an ATP-driven pantothenate kinase, resulting in D-4-phosphopantothenate. Pantothenate, vitamin B5, is a precursor for synthesis of 4'-phosphopantetheine moiety of coenzyme A and acyl carrier protein. Plants and microorganisms can synthesize pantothenate de novo, but animals must obtain it from diet. Enzymes of beta-alanine metabolism are targets for anti-microbial drugs.